Base excision repair - Rickettsia slovaca 13-B
KEGG pathway rsv03410
Organism: Rickettsia slovaca 13-B (Prokaryotes > Bacteria > Alphaproteobacteria > Rickettsia)
Derived from the reference map by orthology, which does not show that the pathway is active here.
Class: Genetic Information Processing > Replication and repair

Base excision repair (BER) is the predominant DNA damage repair pathway for the processing of small base lesions, derived from oxidation and alkylation damages. BER is normally defined as DNA repair initiated by lesion-specific DNA glycosylases and completed by either of the two sub-pathways: short-patch BER where only one nucleotide is replaced and long-patch BER where 2-13 nucleotides are replaced. Each sub-pathway of BER relies on the formation of protein complexes that assemble at the site of the DNA lesion and facilitate repair in a coordinated fashion. This process of complex formation appears to provide an increase in specificity and efficiency to the BER pathway, thereby facilitating the maintenance of genome integrity by preventing the accumulation of highly toxic repair intermediates.

Genes
* nth (Rsl_1323): Endonuclease III [K10773; EC 3.2.2.-, 4.2.99.18]
* mpg (Rsl_563): DNA-3-methyladenine glycosidase [K03652; EC 3.2.2.21]
* mutM (Rsl_1200): Formamidopyrimidine-DNA glycosidase [K10563; EC 3.2.2.23, 4.2.99.18]
* Rsl_1494: Uracil-DNA glycosylase, family 4 [K21929; EC 3.2.2.27]
* xth2 (Rsl_1188): Exodeoxyribonuclease III [K01142; EC 3.1.11.2]
* xth1 (Rsl_407): Exodeoxyribonuclease III [K01142; EC 3.1.11.2]
* recJ (Rsl_810): Single-stranded-DNA-specific exonuclease RecJ [K07462; EC 3.1.-.-]
* ligA (Rsl_1268): DNA ligase, NAD-dependent [K01972; EC 6.5.1.2]
